Pathway: Fructose and mannose metabolism - Helicobacter pylori B38
KEGG pathway hpb00051
Organism: Helicobacter pylori B38 (Prokaryotes > Bacteria > Campylobacterota > Helicobacter)
Genes are placed on KEGG's reference pathway by orthology. The organism may not use every step.
Only part of this genome's gene assignments is listed here.
Class: Metabolism > Carbohydrate metabolism

GDP-L-Fuc biosynthesis, GDP-Man => GDP-L-Fuc (module M01016, complete in this genome):
1) GDP-mannose => GDP-4-dehydro-6-deoxy-D-mannose. GDP-mannose <=> GDP-4-dehydro-6-deoxy-D-mannose + H2O (R00888, EC 4.2.1.47). Catalysed by GDPmannose 4,6-dehydratase: gmd (HELPY_0040).
2) GDP-4-dehydro-6-deoxy-D-mannose => GDP-L-fucose. GDP-L-fucose + NADP+ <=> GDP-4-dehydro-6-deoxy-D-mannose + NADPH + H+ (R05692, EC 1.1.1.271). Catalysed by GDP-L-fucose synthase: fcl (HELPY_0041).

GDP-Man biosynthesis, Man => GDP-Man (module M01015, partly present):
1) D-Mannose => D-Mannose 6-phosphate. Reaction R01326.
2) D-Mannose 6-phosphate <=> D-Mannose 1-phosphate (R01818, EC 5.4.2.8). Catalysed by phosphomannomutase / phosphoglucomutase: HELPY_1252.
3) D-Mannose 1-phosphate => GDP-mannose. GTP + D-Mannose 1-phosphate <=> Diphosphate + GDP-mannose (R00885, EC 2.7.7.13). Catalysed by mannose-1-phosphate guanylyltransferase: manC (HELPY_0039).

Further reactions:
  D-Fructose 1,6-bisphosphate => D-Fructose 6-phosphate. D-Fructose 1,6-bisphosphate + H2O <=> D-Fructose 6-phosphate + Orthophosphate (R00762, EC 3.1.3.11). Catalysed by fructose-1,6-bisphosphatase I: fbp (HELPY_1537).
  D-Fructose 1,6-bisphosphate <=> D-Glyceraldehyde 3-phosphate. D-Fructose 1,6-bisphosphate <=> Glycerone phosphate + D-Glyceraldehyde 3-phosphate (R01068, EC 4.1.2.13). Catalysed by fructose-bisphosphate aldolase, class II: fba (HELPY_0180).
  D-Glyceraldehyde 3-phosphate <=> Glycerone phosphate (R01015, EC 5.3.1.1). Catalysed by triosephosphate isomerase (TIM): tpi (HELPY_0197).
  D-Fructose 1-phosphate <=> Glycerone phosphate + D-Glyceraldehyde (R02568, EC 4.1.2.13). Catalysed by fructose-bisphosphate aldolase, class II: fba.
  L-Fuculose 1-phosphate => (S)-Lactaldehyde + Glycerone phosphate. L-Fuculose 1-phosphate <=> Glycerone phosphate + (S)-Lactaldehyde (R02262, EC 4.1.2.17). Catalysed by L-fuculose-phosphate aldolase: HELPY_0112.
  D-Allose 6-phosphate <=> D-Allulose 6-phosphate (R09030, EC 5.3.1.6). Catalysed by ribose 5-phosphate isomerase B: rpi (HELPY_0802).

Modules complete in this genome:
  GDP-L-Fuc biosynthesis, GDP-Man => GDP-L-Fuc (M01016)
